One subsystem of 1311573.5 (emmamglass/PATHGENN), a genome-scale metabolic model of Helicobacter pylori UM032: 8 reactions and 3 genes.
The model file names no subsystems; reactions are grouped by the subsystem or pathway that their identifiers have in BiGG, VMH, KEGG or MetaCyc, so a group may be only a fragment of its pathway.
Identifiers like hpyr:K747_07290 are KEGG genes, often of other species, which seem to stand in for this genome's matching genes.

1. 3-Hydroxy-2-methylpropanoate:NAD+ oxidoreductase, EC 1.1.1.31, 1.1.1.35
   (2R)-3-hydroxy-2-methylpropanoate + NAD ⇌ (2S)-2-methyl-3-oxopropanoate + NADH + H+  (cytosol)
   Genes: hpyr:K747_07290

2. Valine Transaminase, EC 2.6.1.42, 2.6.1.6
   L-Valine + 2-Oxoglutarate ⇌ L-Glutamate + 3-Methyl-2-oxobutanoate  (cytosol)
   Genes: hpyr:K747_12680

3. Isoleucine Transaminase, EC 2.6.1.42
   L-Isoleucine + 2-Oxoglutarate ⇌ 3MOP + L-Glutamate  (cytosol)
   Genes: hpyr:K747_12680

4. BRANCHED-CHAINAMINOTRANSFERLEU-RXN, EC 2.6.1.42, 2.6.1.6, 2.6.1.67
   L-Leucine + 2-Oxoglutarate ⇌ 4MOP + L-Glutamate  (cytosol)
   Genes: hpyr:K747_12680

5. 3-methyl-2-oxobutanoate dehydrogenase, 4-Methyl-2-oxopentanoate transforming, EC 1.2.4.4
   TPP + H+ + 4MOP ⇌ 3-Methyl-1-hydroxybutyl-TPP + CO2  (cytosol)
   Genes: vbs:EGM51_15505

6. 3-methyl-2-oxobutanoate dehydrogenase, 3-Methyl-2-oxopentanoate transforming, EC 1.2.4.4
   TPP + H+ + 3MOP ⇌ 2-Methyl-1-hydroxybutyl-TPP + CO2  (cytosol)
   Genes: vbs:EGM51_15505

7. 3-methyl-2-oxobutanoate dehydrogenase, EC 1.2.4.4
   TPP + H+ + 3-Methyl-2-oxobutanoate ⇌ CO2 + 2-Methyl-1-hydroxypropyl-TPP  (cytosol)
   Genes: vbs:EGM51_15505

8. 3-methyl-2-oxobutanoate dehydrogenase, 2-Methyl-1-hydroxypropyl-ThPP transforming, EC 1.2.4.4
   2-Methyl-1-hydroxypropyl-TPP + Lipoamide ⇌ TPP + S-(2-Methylpropionyl)-dihydrolipoamide  (cytosol)
   Genes: vbs:EGM51_15505

Subsystem: Valine, leucine and isoleucine degradation